One subsystem of KBase model GCF_000019785.1, a genome-scale metabolic model of Leptothrix cholodnii SP-6: 15 reactions and 16 genes.
The model file names no subsystems; reactions are grouped by the subsystem or pathway that their identifiers have in BiGG, VMH, KEGG or MetaCyc, so a group may be only a fragment of its pathway.

1. L-Tyrosine:2-oxoglutarate aminotransferase, EC 2.6.1.1, 2.6.1.5, 2.6.1.57
   2-Oxoglutarate + L-Tyrosine <-> L-Glutamate + p-hydroxyphenylpyruvate  (cytosol)
   Genes: (LCHO_RS13015 and LCHO_RS00125 and LCHO_RS05260) or LCHO_RS05260 or LCHO_RS07915

2. 4-Hydroxyphenylpyruvate:oxygen oxidoreductase (hydroxylating,decarboxylating), EC 1.13.11.27
   O2 + p-hydroxyphenylpyruvate <-> CO2 + Homogentisate  (cytosol)
   Genes: LCHO_RS02105 and LCHO_RS04195 and LCHO_RS10245 and LCHO_RS18370 and LCHO_RS18375 and LCHO_RS02190

3. Chorismate hydroxymutase, EC 5.4.4.2, 5.4.99.6
   Chorismate -> Isochorismate  (cytosol)

4. chorismate pyruvate-lyase (4-hydroxybenzoate-forming), EC 4.1.3.40
   Chorismate -> Pyruvate + 4-Hydroxybenzoate  (cytosol)

5. solanesyl-diphosphate:4-hydroxybenzoate nonaprenyltransferase, EC 2.5.1.39
   4-Hydroxybenzoate + Solanesyl diphosphate <-> PPi + H+ + Nonaprenyl-4-hydroxybenzoate  (cytosol)
   Genes: LCHO_RS08040

6. all-trans-octaprenyl-diphosphate:4-hydroxybenzoate 3-octaprenyltransferase, EC 2.5.1.-, 2.5.1.39
   4-Hydroxybenzoate + Farnesylfarnesylgeraniol -> PPi + H+ + 3-Octaprenyl-4-hydroxybenzoate  (cytosol)
   Genes: LCHO_RS08040

7. 3-octaprenyl-4-hydroxybenzoate carboxy-lyase, EC 4.1.1.-
   H+ + 3-Octaprenyl-4-hydroxybenzoate -> CO2 + 2-Octaprenylphenol  (cytosol)
   Genes: LCHO_RS14640 or LCHO_RS02895

8. rxn03394, EC 1.14.13.-
   NADPH + O2 + H+ + 2-Octaprenylphenol -> H2O + NADP + 2-Octaprenyl-6-hydroxyphenol  (cytosol)
   Genes: LCHO_RS19980

9. S-adenosyl-L-methionine:3-(all-trans-octaprenyl)benzene-1,2-diol 2-O-methyltransferase, EC 2.1.1.222
   S-Adenosyl-L-methionine + 2-Octaprenyl-6-hydroxyphenol <-> S-Adenosyl-homocysteine + H+ + 2-Octaprenyl-6-methoxyphenol  (cytosol)
   Genes: LCHO_RS04770

10. 3-demethylubiquinone-9 3-o-methyltransferase, EC 2.1.1.64
   S-Adenosyl-L-methionine + 2-Octaprenyl-3-methyl-5-hydroxy-6-methoxy-1,4-benzoquinone <-> S-Adenosyl-homocysteine + H+ + Ubiquinone-8  (cytosol)
   Genes: LCHO_RS04770

11. (1R,6R)-6-hydroxy-2-succinylcyclohexa-2,4-diene-1-carboxylate hydrolyase (2-succinylbenzoate-forming), EC 4.2.1.113
   SHCHC -> H2O + Succinylbenzoate  (cytosol)

12. O-Succinylbenzoate:CoA ligase (AMP-forming), EC 6.2.1.26
   ATP + CoA + Succinylbenzoate -> PPi + AMP + H+ + Succinylbenzoyl-CoA  (cytosol)

13. O-Succinylbenzoyl-CoA 1,4-dihydroxy-2-naphthoate-lyase, EC 4.1.3.36
   Succinylbenzoyl-CoA -> CoA + 1-4-Dihydroxy-2-naphthoate  (cytosol)

14. rxn03397_c0, EC 2.1.1.201
   S-Adenosyl-L-methionine + 2-Octaprenyl-6-methoxy-1,4-benzoquinone -> S-Adenosyl-homocysteine + H+ + 2-Octaprenyl-3-methyl-6-methoxy-1,4-benzoquinone  (cytosol)

15. 2-Octaprenyl-3-methyl-6-methoxy-1,4-benzoquinone ,NADPH2:oxygen oxidoreductase, EC 1.14.13.-
   NADPH + O2 + H+ + 2-Octaprenyl-3-methyl-6-methoxy-1,4-benzoquinone -> H2O + NADP + 2-Octaprenyl-3-methyl-5-hydroxy-6-methoxy-1,4-benzoquinone  (cytosol)
   Genes: LCHO_RS01335

Genes: LCHO_RS04770, LCHO_RS08040, LCHO_RS13015, LCHO_RS00125, LCHO_RS05260, LCHO_RS07915, LCHO_RS01335, LCHO_RS02105, LCHO_RS04195, LCHO_RS10245, LCHO_RS18370, LCHO_RS18375, LCHO_RS02190, LCHO_RS14640, LCHO_RS02895, LCHO_RS19980

Subsystem: Ubiquinone and other terpenoid-quinone biosynthesis